tryptophan synthesis in Arabidopsis thaliana
Subsystem of Arnold2014_WT_Cntl_Loopless_Cyclic_D0 (HAHerrmann/FluxSamplingCol0Fum2), a genome-scale metabolic model of Arabidopsis thaliana. It holds 6 reactions and 15 genes.

reaction | equation | compartment | EC | gene rule | PMID
ANT synthase | Chorismate + Glutamine → Anthranilate + Pyruvate + H+, proton + Glutamate | chloroplast | 4.1.3.27 | 2*(AT1G24807) and 2*(AT3G55870 or ASA1 [AT5G05730] or ASA2 [AT2G29690]) | - Closed in the default model.
ANT PR-transferase | 5-Phosphoribosyl 1-pyrophosphate + Anthranilate → Diphosphate, Pyrophosphate + 5-Phosphoribosyl-anthranilate + H+, proton | chloroplast | 2.4.2.18 | TRP1 [AT5G17990] | - Closed in the default model.
Ind-GP synthase | H+, proton + 1-(2-Carboxyphenylamino)-1-deoxy-D-ribulose 5-phosphate → Indole-glycerol 3-phosphate + CO2, carbon dioxide + H2O, water | chloroplast | 4.1.1.48 | AT5G48220 or AT2G04400 | - Closed in the default model.
Ind-GP lyase | Indole-glycerol 3-phosphate → Glyceraldehyde 3-phosphate + Indole | chloroplast | 4.1.2.8 | TSA1 [AT3G54640] or AT4G02610 | - Closed in the default model.
Trp synthase | Serine + Indole → Tryptophan + H2O, water | chloroplast | 4.2.1.20, 4.2.1.222 | TSA1 [AT3G54640] and (TSB2 [AT4G27070] or TSB1 [AT5G54810]) | - Closed in the default model.
PR-ANT isomerase | 5-Phosphoribosyl-anthranilate → 1-(2-Carboxyphenylamino)-1-deoxy-D-ribulose 5-phosphate | chloroplast | 5.3.1.24 | PAI2 [AT5G05590] or PAI3 [AT1G29410] or PAI1 [AT1G07780] | - Closed in the default model.